One subsystem of AGORA2 Escherichia coli KTE154, a genome-scale metabolic model of Escherichia coli KTE154, version 2.01: 21 reactions and 22 genes.

- Acetyl-CoA + Butanoyl-CoA ⇌ 3-Oxohexanoyl-CoA + CoA in the cytosol. acetyl-CoA C-acyltransferase (butanoyl-CoA) (r) (EC 2.3.1.16), encoded by (A317_RS01825 or WP_001618736.1 or A317_RS09895 or WP_000438725.1 or A317_RS01225) or (A317_RS09895 or A317_RS01225 or WP_000656030.1 or WP_001618726.1 or A317_RS04365 or A317_RS01825).
- Acetyl-CoA + Hexanoyl-CoA (n-C6:0CoA) ⇌ 3-Oxooctanoyl-CoA + CoA in the cytosol. acetyl-CoA C-acyltransferase (hexanoyl-CoA) (r) (EC 2.3.1.16), encoded by A317_RS09895 or WP_001618736.1 or WP_000438725.1 or A317_RS01225 or A317_RS01825.
- Acetyl-CoA + Octanoyl-CoA (n-C8:0CoA) ⇌ 3-Oxodecanoyl-CoA + CoA in the cytosol. acetyl-CoA C-acyltransferase (octanoyl-CoA) (r) (EC 2.3.1.16), encoded by WP_001618736.1 or A317_RS09895 or WP_000438725.1 or A317_RS01225 or A317_RS01825.
- Acetyl-CoA + Decanoyl-CoA (n-C10:0CoA) ⇌ 3-Oxododecanoyl-CoA + CoA in the cytosol. acetyl-CoA C-acyltransferase (decanoyl-CoA) (r) (EC 2.3.1.16), encoded by WP_001618736.1 or A317_RS09895 or A317_RS01225 or WP_000438725.1 or A317_RS01825.
- Acetyl-CoA + Dodecanoyl-CoA (n-C12:0CoA) ⇌ 3-Oxotetradecanoyl-CoA + CoA in the cytosol. acetyl-CoA C-acyltransferase (dodecanoyl-CoA) (r) (EC 2.3.1.16), encoded by WP_000438725.1 or A317_RS01225 or WP_001618736.1 or A317_RS09895 or A317_RS01825.
- Acetyl-CoA + Tetradecanoyl-CoA (n-C14:0CoA) ⇌ 3-oxopalmitoyl-CoA(4-) + CoA in the cytosol. acetyl-CoA C-acyltransferase (tetradecanoyl-CoA) (r) (EC 2.3.1.16), encoded by A317_RS01225 or WP_000438725.1 or WP_001618736.1 or A317_RS09895 or A317_RS01825.
- H2O + O-Acylcarnitine ⇌ R total + L-Carnitine + H+ in the cytosol. O-Acylcarnitine acylhydrolase, encoded by WP_000815435.1 or A317_RS17235.
- L-Carnitine + crotonobetainyl-CoA ⇌ L-Carnitinyl-CoA + crotonobetaine in the cytosol. crotonobetainyl-CoA: carnitine CoA transferase (EC 2.8.3.21), encoded by A317_RS13410.
- gamma-butyrobetainyl-CoA + NAD+ ⇌ crotonobetainyl-CoA + H+ + NADH in the cytosol. Butyrobetainyl-CoA conversion to crotonobetainyl-CoA, no gene assigned.
- cis,cis-11,14-eicosadienoyl-CoA + H2O → CoA + Cis,Cis-11,14-Eicosadienoic Acid + H+ in the cytosol. Acylcoa Hydrolase, Cis, Cis-11, 14-Eicosadienoyl Coenzyme A, encoded by A317_RS00860 or WP_000425460.1 or A317_RS15285.
- (13Z,16Z)-Docosadi-13,16-enoyl-CoA + H2O ⇌ CoA + 13,16-Docosadienoic acid + 2 H+ in the cytosol. (13Z,16Z)-Docosadi-13,16-enoyl-CoA hydrolase, encoded by WP_000425460.1 or A317_RS15285 or A317_RS00860.
- H2O + Octanoyl-ACP (n-C8:0ACP) → acyl carrier protein + H+ + octanoate (n-C8:0) in the cytosol. fatty-acyl-ACP hydrolase (EC 3.1.2.21), encoded by A317_RS15285 or WP_000425460.1 or A317_RS00860.
- acyl carrier protein + Acetyl-CoA ⇌ Acetyl-ACP + CoA in the cytosol. Acetyl Coenzyme A Acp Transacylase (EC 2.3.1.38), encoded by A317_RS18870 and A317_RS18890.
- Decanoyl-ACP (n-C10:0ACP) + H2O ⇌ acyl carrier protein + caprate + H+ in the cytosol. fatty-acyl-ACP hydrolase, encoded by A317_RS15285 or WP_000425460.1 or A317_RS00860.
- acyl carrier protein + Malonyl-CoA ⇌ CoA + Malonyl-[acyl-carrier protein] in the cytosol. Malonyl Coenzyme A-Acp Transacylase (EC 2.3.1.85), encoded by A317_RS18875.
- (S)-3-Hydroxyacyl-CoA + NAD+ ⇌ 3-Oxoacyl-CoA + H+ + NADH in the cytosol. (3S)-3-Hydroxyacyl-CoA:NAD+ oxidoreductase, encoded by A317_RS09900 or A317_RS01820.
- clupanodonyl CoA + H2O → clupanodonic acid + CoA + H+ in the cytosol. Palmitoyl Coenzyme A Hydrolase (EC 3.1.2.2), encoded by A317_RS00860 or A317_RS15285 or WP_000425460.1.
- 11Z,14Z,17Z-Eicosatrienoyl Coenzyme A + H2O → 11,14,17-Eicosatrienoic acid + CoA + H+ in the cytosol. Palmitoyl Coenzyme A Hydrolase (EC 3.1.2.2), encoded by WP_000425460.1 or A317_RS15285 or A317_RS00860.
- adrenyl coenzyme A + H2O → adrenic acid + CoA + H+ in the cytosol. Palmitoyl Coenzyme A Hydrolase (EC 3.1.2.2), encoded by A317_RS15285 or WP_000425460.1 or A317_RS00860.
- O2 + Palmitoyl-CoA (n-C16:0CoA) + All-trans-Retinol → Retinyl Palmitate + CoA + H2O in the cytosol. Palmitoyl-CoA:retinol O-acyltransferase, encoded by WP_000086722.1 or A317_RS01605.
- H2O + leukotriene C4(2-) ⇌ L-glutamate + Leukotriene D4 in the cytosol. (5-Glutamyl)-Peptide:Amino-Acid 5-Glutamyltransferase Arachidonic Acid Metabolism (EC 3.4.19.14), encoded by WP_000513775.1.

Genes: A317_RS01825, WP_001618736.1, A317_RS09895, WP_000438725.1, A317_RS01225, WP_000656030.1, WP_001618726.1, A317_RS04365, WP_000815435.1, A317_RS17235, A317_RS18870, A317_RS18890, A317_RS00860, WP_000425460.1, A317_RS15285, A317_RS13410, A317_RS09900, A317_RS01820, A317_RS18875, WP_000086722.1, A317_RS01605, WP_000513775.1

Subsystem: Fatty acid oxidation